Phosphatidylethanolamine Biosynthesis PE(22:0/20:3(6,8,11)-OH(5)) (SMP0127539, PW129158)

Organism: Homo sapiens
Category: Metabolite Pathway / Metabolic

Summary:
Phosphatidylethanolamines (PE) are a class of phospholipids that incorporate a phosphoric acid headgroup into a diacylglycerol backbone. They are the second most abundant phospholipid in eukaryotic cell membranes, and contrary to phosphatidylcholine, it is concentrated with phosphatidylserine in the cell membrane's inner leaflet. In Homo sapiens, there exist two phosphatidylethanolamine biosynthesis pathways. In the visualization, all enzymes that are dark green in colour are membrane-localized. The first pathway synthesizes phosphatidylethanolamine from ethanolamine via the Kennedy pathway. First, the cytosol-localized enzyme choline/ethanolamine kinase catalyzes the conversion of choline into phosphocholine. Second, choline-phosphate cytidylyltransferase, localized to the endoplasmic reticulum membrane, catalyzes the conversion of phosphocholine to CDP-choline. Last, choline/ethanolaminephosphotransferase catalyzes phosphatidylcholine biosynthesis from CDP-choline. It requires either magnesium or manganese ions as cofactors. Phosphatidylethanolamine is also synthesized from phosphatidylserine at the mitochondrial inner membrane by phosphatidylserine decarboxylase. Phosphatidylserine, itself, is synthesized using a base-exchange reaction with phosphatidylcholine. This reaction is catalyzed by phosphatidylserine synthase which is located in the endoplasmic reticulum membrane.

Reactions among these elements:
1. Ethanolamine + Adenosine triphosphate => O-Phosphoethanolamine + Adenosine diphosphate + Hydrogen Ion; enzyme: Choline/ethanolamine kinase (CHKA)
2. Cytidine triphosphate + O-Phosphoethanolamine => Pyrophosphate + CDP-ethanolamine; enzyme: Ethanolamine-phosphate cytidylyltransferase (PCYT2)

Proteins:
Choline/ethanolamine kinase (CHKB, Q9Y259); Ethanolamine-phosphate cytidylyltransferase (PCYT2, Q99447); PhosphatidylSerine SYnthase; Choline/EthanolaminePhosphoTransferase

Genes in the diagram:
CHKA, PTDSS1, PISD, CEPT1

Metabolites:
Adenosine diphosphate; Adenosine triphosphate; Carbon dioxide; CDP-ethanolamine; Choline; Cytidine monophosphate; Cytidine triphosphate; Ethanolamine; Hydrogen Ion; L-Serine; O-Phosphoethanolamine; Phosphatidylcholine; Pyrophosphate

References:
PMID 22791820, PMID 10893425, PMID 19915674, PMID 1618328, PMID 16554811, PMID 15489334, PMID 9083101, PMID 14702039